beta-Alanine metabolism in Bifidobacterium longum subsp. longum (strain ATCC 15707 / DSM 20219 / JCM 1217 / NCTC 11818 / E194b)
Subsystem of Path2Models BMID000000140816, a genome-scale metabolic model of Bifidobacterium longum subsp. longum (strain ATCC 15707 / DSM 20219 / JCM 1217 / NCTC 11818 / E194b). It holds 1 reaction and 1 gene.
The model assigns no subsystems; reactions are grouped by the KEGG pathway of their KEGG reaction, so a group may be only a fragment of its pathway. Arrows are two-way because the pipeline did not curate directions.

1. 4-aminobutanal:NAD+ 1-oxidoreductase, EC 1.2.1.-, 1.2.1.19, 1.2.1.3
   H2O + 4-ammoniobutanal + NAD(+) <-> 2 H(+) + NADH(2-) + 4-aminobutanoate  (intracellular)
   Genes: BLLJ_RS02495 [BLLJ_0488]